M_xanthus_model_V5_5 (BondonMickael/M_xanthus-E_coli-Predation): staphyloxanthin biosynthesis
Organism: an organism or community that the file does not name
3 reactions and 1 gene.
The model file names no subsystems; reactions are grouped by the subsystem or pathway that their identifiers have in BiGG, VMH, KEGG or MetaCyc, so a group may be only a fragment of its pathway.

1. 4,4'-diapophytoene:FAD oxidoreductase [c], EC 1.3.8.2
   4,4'-Diaponeurosporene + FADH2 → 4,4'-Diapo-zeta-carotene + FAD + H+  (cytosol)
   Genes: MXAN_7517
   Rhea 31406, 31404; KEGG R09745; MetaNetX MNXR113155

2. 4,4'-diapophytoene:FAD oxidoreductase [c], EC 1.3.8.2
   4,4'-Diapo-zeta-carotene + FADH2 → 4,4'-Diapophytofluene + FAD + H+  (cytosol)
   Genes: MXAN_7517
   Rhea 31402, 31400; KEGG R09744; MetaNetX MNXR113154

3. 4,4'-diapophytoene:FAD oxidoreductase [c], EC 1.3.8.2
   4,4'-Diapophytofluene + FADH2 → Dehydrosqualene + FAD + H+  (cytosol)
   Genes: MXAN_7517
   Rhea 31396, 31398; KEGG R09719; MetaNetX MNXR139723, MNXR113131